blankName (JBiaggi/GECKO), a genome-scale metabolic model of Yarrowia lipolytica CLIB122: subsystems with one or two reactions

1. taurine dioxygenase
   oxygen + 2-oxoglutarate + taurine + 0.166016 prot_Q6C0P5 → H+_p+1 + succinate + CO2 + sulphite + aminoacetaldehyde  (cytoplasm)
   Genes: YALI0F22825g
Subsystem: Taurine and hypotaurine metabolism

1. trans-pentaprenyltranstransferase
   isopentenyl diphosphate [mitochondrion] + pentaprenyl diphosphate [mitochondrion] + 26.8281 prot_Q6CBH3 [cytoplasm] → diphosphate [mitochondrion] + hexaprenyl diphosphate [mitochondrion]
   Genes: YALI0C18755g
Subsystem: Polyprenyl biosynthesis

1. GDP-mannose antiport
   GDP-alpha-D-mannose [cytoplasm] + GMP [Golgi] → GDP-alpha-D-mannose [Golgi] + GMP [cytoplasm]
Subsystem: Transport, golgi

1. palmitoyl-CoA desaturase (n-C16:0CoA - n-C16:1CoA), ER membrane
   palmitoyl-CoA [endoplasmic reticulum membrane] + oxygen [endoplasmic reticulum membrane] + NADH [endoplasmic reticulum membrane] + H+_p+1 [endoplasmic reticulum membrane] + 7.35723 prot_Q6CCW6 [cytoplasm] → 2 H2O [endoplasmic reticulum membrane] + NAD [endoplasmic reticulum membrane] + palmitoleoyl-CoA [endoplasmic reticulum membrane]
   Genes: YALI0C05951g
2. stearoyl-CoA desaturase (n-C18:0CoA - n-C18:1CoA), ER membrane
   stearoyl-CoA [endoplasmic reticulum membrane] + oxygen [endoplasmic reticulum membrane] + NADH [endoplasmic reticulum membrane] + H+_p+1 [endoplasmic reticulum membrane] + 7.27439 prot_Q6CCW6 [cytoplasm] → 2 H2O [endoplasmic reticulum membrane] + NAD [endoplasmic reticulum membrane] + oleoyl-CoA [endoplasmic reticulum membrane]
   Genes: YALI0C05951g
Subsystem: Fatty acid desaturation

1. ATPase, cytosolic
   ATP [cytoplasm] + H2O [cytoplasm] + 4.87073 prot_Q6CDQ7 [cytoplasm] → ADP [cytoplasm] + H+_p+1 [extracellular] + phosphate [cytoplasm]
   Genes: YALI0B22066g
Subsystem: Maintenance

1. diphthine synthase
   S-adenosyl-L-methionine + 2-(3-amino-3-carboxypropyl)-L-histidine + 0.33027 prot_Q6C1E0 → H+_p+1 + S-adenosyl-L-homocysteine + 2-[3-carboxy-3-(methylammonio)propyl]-L-histidine  (cytoplasm)
   Genes: YALI0F17138g
Subsystem: Diphtamide biosynthesis

1. 1-phosphatidyl-1D-myo-inositol transport, ER membrane-nucleus
   1-phosphatidyl-1D-myo-inositol [endoplasmic reticulum membrane] → 1-phosphatidyl-1D-myo-inositol [nucleus]
2. 1-phosphatidyl-1D-myo-inositol transport, ER membrane-nucleus (reversible)
   1-phosphatidyl-1D-myo-inositol [nucleus] → 1-phosphatidyl-1D-myo-inositol [endoplasmic reticulum membrane]
Subsystem: Transport, ER membrane to nucleus

1. itaconate-CoA ligase (ADP-forming)
   ATP [mitochondrion] + CoA [mitochondrion] + itaconate [mitochondrion] + 0.16232 prot_Q6C4S9 [cytoplasm] + 0.222151 prot_Q6CA97 [cytoplasm] → ADP [mitochondrion] + phosphate [mitochondrion] + itaconyl-CoA [mitochondrion]
   Genes: YALI0D04741g and YALI0E24013g
2. itaconate-CoA ligase (ADP-forming) (reversible)
   ADP [mitochondrion] + phosphate [mitochondrion] + itaconyl-CoA [mitochondrion] + 0.433838 prot_Q6C4S9 [cytoplasm] + 0.59375 prot_Q6CA97 [cytoplasm] → ATP [mitochondrion] + CoA [mitochondrion] + itaconate [mitochondrion]
   Genes: YALI0D04741g and YALI0E24013g
Subsystem: C5-branched dibasic acid metabolism

1. methionine synthase
   5-methyltetrahydrofolate + L-homocysteine + 11.0399 prot_Q6C638 → H+_p+1 + THF + L-methionine  (cytoplasm)
   Genes: YALI0E12683g
Subsystem: Cysteine and methionine metabolism, one carbon pool by folate

1. sedoheptulose 1,7-bisphosphate D-glyceraldehyde-3-phosphate-lyase
   sedoheptulose 1,7-bisphosphate + 1.25718 prot_Q6C4K5 → D-erythrose 4-phosphate + dihydroxyacetone phosphate  (cytoplasm)
   Genes: YALI0E26004g
2. sedoheptulose 1,7-bisphosphate D-glyceraldehyde-3-phosphate-lyase (reversible)
   D-erythrose 4-phosphate + dihydroxyacetone phosphate + 0.804388 prot_Q6C4K5 → sedoheptulose 1,7-bisphosphate  (cytoplasm)
   Genes: YALI0E26004g
Subsystem: Carbon metabolism